One subsystem of Lactobacillus reuteri strain KLR2001 (Tjmoutinho/Lactobacillus), a genome-scale metabolic model of Limosilactobacillus reuteri: 3 reactions and 2 genes.
The model file names no subsystems; reactions are grouped by the subsystem or pathway that their identifiers have in BiGG, VMH, KEGG or MetaCyc, so a group may be only a fragment of its pathway.

1. (R,R)-Butane-2,3-diol:NAD+ oxidoreductase, EC 1.1.1.4
   NAD + BDOH <-> NADH + H+ + ACTN  (cytosol)
   Genes: 1598_._293_._peg_._926

2. (R)-Acetoin racemase, EC 5.1.2.4
   ACTN <-> (S)-Acetoin  (cytosol)
   Genes: 1598_._293_._peg_._1882

3. Acetoin:NAD+ oxidoreductase, EC 1.1.1.-, 1.1.1.304, 1.1.1.5
   NAD + ACTN <-> NADH + H+ + DTYL  (cytosol)
   Genes: 1598_._293_._peg_._926

Subsystem: Butanoate metabolism